Pathway: Glycine, serine and threonine metabolism - Bacillus velezensis AS43.3
KEGG pathway bamp00260
Organism: Bacillus velezensis AS43.3 (Prokaryotes > Bacteria > Bacilli > Bacillus)
Genes are placed on KEGG's reference pathway by orthology. The organism may not use every step.
Class: Metabolism > Amino acid metabolism

Serine is derived from 3-phospho-D-glycerate, an intermediate of glycolysis, and glycine is derived from serine. Threonine is an essential amino acid, which animals cannot synthesize. In bacteria and plants, threonine is derived from aspartate.

Threonine biosynthesis, aspartate => homoserine => threonine (module M00018, complete in this genome):
1. L-Aspartate => 4-Phospho-L-aspartate. ATP + L-Aspartate <=> ADP + 4-Phospho-L-aspartate (R00480, EC 2.7.2.4). Catalysed by aspartate kinase: B938_01785, B938_08610, B938_13195.
2. 4-Phospho-L-aspartate => L-Aspartate 4-semialdehyde. L-Aspartate 4-semialdehyde + Orthophosphate + NADP+ <=> 4-Phospho-L-aspartate + NADPH + H+ (R02291, EC 1.2.1.11). Catalysed by aspartate-semialdehyde dehydrogenase: B938_08605.
3. L-Aspartate 4-semialdehyde <=> L-Homoserine. L-Homoserine + NAD+ <=> L-Aspartate 4-semialdehyde + NADH + H+ (R01773, EC 1.1.1.3). Catalysed by homoserine dehydrogenase: B938_15040. Alternatively: L-Homoserine + NADP+ <=> L-Aspartate 4-semialdehyde + NADPH + H+ (R01775, EC 1.1.1.3). Catalysed by homoserine dehydrogenase: B938_15040.
4. L-Homoserine => O-Phospho-L-homoserine. ATP + L-Homoserine <=> ADP + O-Phospho-L-homoserine (R01771, EC 2.7.1.39). Catalysed by homoserine kinase: B938_15030.
5. O-Phospho-L-homoserine => L-Threonine. O-Phospho-L-homoserine + H2O <=> L-Threonine + Orthophosphate (R01466, EC 4.2.3.1). Catalysed by threonine synthase: B938_15035.

Betaine biosynthesis, choline => betaine (module M00555, complete in this genome):
1. Choline => Betaine aldehyde. Choline + NAD+ <=> Betaine aldehyde + NADH + H+ (R08557, EC 1.1.1.1). Catalysed by choline dehydrogenase: B938_14390. Alternatively: Choline + NADP+ <=> Betaine aldehyde + NADPH + H+ (R08558, EC 1.1.1.1). Catalysed by choline dehydrogenase: B938_14390.
2. Betaine aldehyde => Betaine. Betaine aldehyde + NAD+ + H2O <=> Betaine + NADH + 2 H+ (R02565, EC 1.2.1.8). Catalysed by betaine-aldehyde dehydrogenase: B938_14395. Alternatively: Betaine aldehyde + NADP+ + H2O <=> Betaine + NADPH + 2 H+ (R02566, EC 1.2.1.8). Catalysed by betaine-aldehyde dehydrogenase: B938_14395.

Serine biosynthesis, glycerate-3P => serine (module M00020, complete in this genome):
1. 3-Phospho-D-glycerate <=> 3-Phosphonooxypyruvate. 3-Phospho-D-glycerate + NAD+ <=> 3-Phosphonooxypyruvate + NADH + H+ (R01513, EC 1.1.1.95). Catalysed by D-3-phosphoglycerate dehydrogenase / 2-oxoglutarate reductase: B938_09700, B938_10965.
2. 3-Phosphonooxypyruvate <=> O-Phospho-L-serine. O-Phospho-L-serine + 2-Oxoglutarate <=> 3-Phosphonooxypyruvate + L-Glutamate (R04173, EC 2.6.1.52). Catalysed by phosphoserine aminotransferase: B938_04935.
3. O-Phospho-L-serine => L-Serine. O-Phospho-L-serine + H2O <=> L-Serine + Orthophosphate (R00582, EC 3.1.3.3). Catalysed by phosphoserine phosphatase: B938_13425.

Glycine cleavage system (module M00621, complete in this genome):
1. Glycine + Lipoylprotein <=> [Protein]-S8-aminomethyldihydrolipoyllysine + CO2 (R03425, EC 1.4.4.2). Catalysed by glycine cleavage system P protein (glycine dehydrogenase) subunit 1: B938_11835; glycine cleavage system P protein (glycine dehydrogenase) subunit 2: B938_11830.
2. [Protein]-S8-aminomethyldihydrolipoyllysine + Tetrahydrofolate <=> Dihydrolipoylprotein + 5,10-Methylenetetrahydrofolate + Ammonia (R04125, EC 2.1.2.10). Catalysed by glycine cleavage system T protein (aminomethyltransferase): gcvT (B938_11840).
3. Dihydrolipoylprotein => Lipoylprotein. Dihydrolipoylprotein + NAD+ <=> Lipoylprotein + NADH + H+ (R03815, EC 1.8.1.4). Catalysed by dihydrolipoyl dehydrogenase: acoL (B938_04000), B938_07525, B938_11545.
4. From the substrate of step 2: Glycine + Tetrahydrofolate => Ammonia + 5,10-Methylenetetrahydrofolate. Glycine + Tetrahydrofolate + NAD+ <=> 5,10-Methylenetetrahydrofolate + Ammonia + CO2 + NADH + H+ (R01221, EC 1.4.1.27). Catalysed by glycine cleavage system P protein (glycine dehydrogenase) subunit 1: B938_11835; glycine cleavage system P protein (glycine dehydrogenase) subunit 2: B938_11830; dihydrolipoyl dehydrogenase: acoL, B938_07525, B938_11545; glycine cleavage system T protein (aminomethyltransferase): gcvT; glycine cleavage system H protein: B938_15310.

Further reactions:
- Glycine <=> L-Serine. 5,10-Methylenetetrahydrofolate + Glycine + H2O <=> Tetrahydrofolate + L-Serine (R00945, EC 2.1.2.1). Catalysed by glycine hydroxymethyltransferase: glyA (B938_17480).
- L-Serine => Pyruvate. L-Serine <=> Pyruvate + Ammonia (R00220, EC 4.3.1.17, 4.3.1.19). Catalysed by L-serine dehydratase: B938_08140, B938_08145; threonine dehydratase: B938_10295.
- L-Cystathionine <=> L-Cysteine. L-Cystathionine + H2O <=> L-Cysteine + Ammonia + 2-Oxobutanoate (R01001, EC 4.4.1.1). Catalysed by cystathionine gamma-lyase / homocysteine desulfhydrase: B938_12585.
- Glycine <=> L-2-Amino-3-oxobutanoic acid. Acetyl-CoA + Glycine <=> CoA + L-2-Amino-3-oxobutanoic acid (R00371, EC 2.3.1.29). Catalysed by glycine C-acetyltransferase: B938_08730.
- L-Threonine => 2-Oxobutanoate. L-Threonine <=> 2-Oxobutanoate + Ammonia (R00996, EC 4.3.1.19). Catalysed by threonine dehydratase: B938_10295.
- L-Threonine => L-2-Amino-3-oxobutanoic acid. L-Threonine + NAD+ <=> L-2-Amino-3-oxobutanoic acid + NADH + H+ (R01465, EC 1.1.1.103). Catalysed by threonine 3-dehydrogenase: tdh (B938_08725).
- L-Serine <=> D-Serine (R00589, EC 5.1.1.10). Catalysed by amino-acid racemase: B938_02515.
- D-Serine <=> Pyruvate. D-Serine <=> Pyruvate + Ammonia (R00221, EC 4.3.1.18). Catalysed by D-serine dehydratase: B938_11320.
- L-Serine => Phosphatidylserine. CDP-diacylglycerol + L-Serine <=> CMP + Phosphatidylserine (R01800, EC 2.7.8.8). Catalysed by CDP-diacylglycerol---serine O-phosphatidyltransferase: B938_01100.
- L-Serine => L-Tryptophan. L-Serine + Indoleglycerol phosphate <=> L-Tryptophan + D-Glyceraldehyde 3-phosphate + H2O (R02722, EC 4.2.1.20). Catalysed by tryptophan synthase alpha chain: trpA (B938_10740); tryptophan synthase beta chain: B938_10745.
- D-Glycerate <=> Hydroxypyruvate. D-Glycerate + NAD+ <=> Hydroxypyruvate + NADH + H+ (R01388, EC 1.1.1.81). Catalysed by glyoxylate/hydroxypyruvate/2-ketogluconate reductase: B938_16390.
- D-Glycerate <=> Hydroxypyruvate. D-Glycerate + NADP+ <=> Hydroxypyruvate + NADPH + H+ (R01392, EC 1.1.1.79, 1.1.1.81). Catalysed by glyoxylate/hydroxypyruvate/2-ketogluconate reductase: B938_16390.
- D-Glycerate => 2-Phospho-D-glycerate. D-Glycerate + ATP <=> 2-Phospho-D-glycerate + ADP (R08572, EC 2.7.1.165). Catalysed by glycerate 2-kinase: B938_00070.
- 2-Phospho-D-glycerate <=> 3-Phospho-D-glycerate (R01518, EC 5.4.2.12). Catalysed by 2,3-bisphosphoglycerate-independent phosphoglycerate mutase: B938_16020.

Modules complete in this genome:
- Serine biosynthesis, glycerate-3P => serine (M00020)
- Threonine biosynthesis, aspartate => homoserine => threonine (M00018)
- Betaine biosynthesis, choline => betaine (M00555)
- Glycine cleavage system (M00621)
